One subsystem of AGORA2 Bacillus wiedmannii BAG2X1 2, a genome-scale metabolic model of Bacillus wiedmannii BAG2X1 2, version 2.01: 12 reactions and 18 genes.

- Acetoacetyl-CoA + Acetate <-> Acetoacetate + Acetyl-CoA in the cytosol. Acetyl-CoA:acetoacetyl-CoA transferase, reversible (EC 2.8.3.8), encoded by Bacillus_wiedmannii_BAG2X1_2__.RAST.CDS.3595 and Bacillus_wiedmannii_BAG2X1_2__.RAST.CDS.3594.
- (R)-3-hydroxybutyrate + NAD+ <-> Acetoacetate + H+ + NADH in the cytosol. (R)-3-Hydroxybutanoate:NAD+ oxidoreductase (EC 1.1.1.30), encoded by Bacillus_wiedmannii_BAG2X1_2__.RAST.CDS.1565.
- (R)-Acetoin + CoA + NAD+ <-> Acetaldehyde + Acetyl-CoA + H+ + NADH in the cytosol. acetoin dehydrogenase complex (EC 2.3.1.190), encoded by Bacillus_wiedmannii_BAG2X1_2__.RAST.CDS.3017 and Bacillus_wiedmannii_BAG2X1_2__.RAST.CDS.3015 and Bacillus_wiedmannii_BAG2X1_2__.RAST.CDS.3016 and Bacillus_wiedmannii_BAG2X1_2__.RAST.CDS.3014.
- Acetate + Butanoyl-CoA <-> Acetyl-CoA + Butyrate in the cytosol. Acetyl-CoA:butyrate-CoA transferase, reversible (EC 2.8.3.8), encoded by Bacillus_wiedmannii_BAG2X1_2__.RAST.CDS.3595 and Bacillus_wiedmannii_BAG2X1_2__.RAST.CDS.3594.
- ATP + Butyrate <-> ADP + Butanoyl phosphate in the cytosol. Butyrate kinase, reversible (EC 2.7.2.7), encoded by Bacillus_wiedmannii_BAG2X1_2__.RAST.CDS.1426.
- (S)-2-Acetolactate + H+ -> (R)-Acetoin + CO2 in the cytosol. acetolactate decarboxylase (EC 4.1.1.5), encoded by Bacillus_wiedmannii_BAG2X1_2__.RAST.CDS.5070.
- R R 2 3 Butanediol + NAD+ <-> (R)-Acetoin + H+ + NADH in the cytosol. R R butanediol dehydrogenase (EC 1.1.1.4), encoded by Bacillus_wiedmannii_BAG2X1_2__.RAST.CDS.5250.
- Hydroxymethylglutaryl-CoA -> Acetoacetate + Acetyl-CoA in the cytosol. Hydroxymethylglutaryl-CoA lyase (EC 4.1.3.4), encoded by Bacillus_wiedmannii_BAG2X1_2__.RAST.CDS.3336.
- Acetoacetyl-CoA + H+ + NADPH -> (S)-3-hydroxybutanoyl-CoA(4-) + NADP+ in the cytosol. acetoacetyl-CoA reductase reversible, encoded by Bacillus_wiedmannii_BAG2X1_2__.RAST.CDS.224.
- (S,S)-2,3-Butanediol + NAD+ <-> (S)-Acetoin + H+ + NADH in the cytosol. (S,S)-Butane-2,3-diol:NAD+ oxidoreductase (EC 1.1.1.76), encoded by Bacillus_wiedmannii_BAG2X1_2__.RAST.CDS.5250.
- crotonoyl-CoA(4-) + H+ + NADH <-> Butanoyl-CoA + NAD+ in the cytosol. acyl-CoA dehydrogenase (butanoyl-CoA) (EC 1.3.8.1), encoded by Bacillus_wiedmannii_BAG2X1_2__.RAST.CDS.226 or Bacillus_wiedmannii_BAG2X1_2__.RAST.CDS.3542 or Bacillus_wiedmannii_BAG2X1_2__.RAST.CDS.566 or Bacillus_wiedmannii_BAG2X1_2__.RAST.CDS.225 or Bacillus_wiedmannii_BAG2X1_2__.RAST.CDS.2668.
- Butanoyl-CoA + FAD -> crotonoyl-CoA(4-) + FADH2 in the cytosol. acyl-CoA dehydrogenase (butanoyl-CoA), encoded by Bacillus_wiedmannii_BAG2X1_2__.RAST.CDS.3339.

Genes: Bacillus_wiedmannii_BAG2X1_2__.RAST.CDS.3595, Bacillus_wiedmannii_BAG2X1_2__.RAST.CDS.3594, Bacillus_wiedmannii_BAG2X1_2__.RAST.CDS.5070, Bacillus_wiedmannii_BAG2X1_2__.RAST.CDS.226, Bacillus_wiedmannii_BAG2X1_2__.RAST.CDS.3542, Bacillus_wiedmannii_BAG2X1_2__.RAST.CDS.566, Bacillus_wiedmannii_BAG2X1_2__.RAST.CDS.225, Bacillus_wiedmannii_BAG2X1_2__.RAST.CDS.2668, Bacillus_wiedmannii_BAG2X1_2__.RAST.CDS.3339, Bacillus_wiedmannii_BAG2X1_2__.RAST.CDS.3017, Bacillus_wiedmannii_BAG2X1_2__.RAST.CDS.3015, Bacillus_wiedmannii_BAG2X1_2__.RAST.CDS.3016, Bacillus_wiedmannii_BAG2X1_2__.RAST.CDS.3014, Bacillus_wiedmannii_BAG2X1_2__.RAST.CDS.1565, Bacillus_wiedmannii_BAG2X1_2__.RAST.CDS.5250, Bacillus_wiedmannii_BAG2X1_2__.RAST.CDS.1426, Bacillus_wiedmannii_BAG2X1_2__.RAST.CDS.3336, Bacillus_wiedmannii_BAG2X1_2__.RAST.CDS.224

Subsystem: Butanoate metabolism